SRR9206507.asm1 (Gibbons-Lab/2021_microbiome_course_data): Nucleotide Salvage Pathway
Organism: an organism or community that the file does not name
118 reactions and 58 genes.
The model file names no subsystems; reactions are grouped by the subsystem or pathway that their identifiers have in BiGG, VMH, KEGG or MetaCyc, so a group may be only a fragment of its pathway.

1. 3'-nucleotidase (CMP) (periplasm), EC 3.1.3.6
   3 CMP + H2O => Cytidine + Phosphate  (periplasm)
   Genes: k141_12_123

2. 3'-nucleotidase (AMP) (periplasm), EC 3.1.3.6
   3 AMP + H2O => Adenosine + Phosphate  (periplasm)
   Genes: k141_12_123

3. Adenylate kinase, EC 2.7.4.3
   AMP + ATP <=> 2 ADP  (cytosol)
   Genes: k141_46_58

4. Adentylate kinase (GTP), EC 2.7.4.10, 2.7.4.4
   AMP + GTP <=> ADP + GDP  (cytosol)
   Genes: k141_46_58

5. Adenylate cyclase, EC 4.6.1.1
   ATP => CAMP + Diphosphate  (cytosol)

6. 3',5'-cyclic-nucleotide phosphodiesterase, EC 3.1.4.17, 3.1.4.53
   CAMP + H2O => AMP + H+  (cytosol)
   Genes: k141_30_70

7. ADPribose diphosphatase, EC 3.6.1.13
   ADPribose + H2O => AMP + 2 H+ + Alpha-D-Ribose 5-phosphate  (cytosol)
   Genes: k141_1_256

8. AMP nucleosidase, EC 3.2.2.4
   AMP + H2O => Adenine + Alpha-D-Ribose 5-phosphate  (cytosol)
   Genes: k141_70_10

9. Adenine phosphoribosyltransferase, EC 2.4.2.7, 2.4.2.8
   Adenine + 5-Phospho-alpha-D-ribose 1-diphosphate => AMP + Diphosphate  (cytosol)
   Genes: k141_13_87 or k141_46_59 or k141_64_296 or k141_74_98

10. Purine-nucleoside phosphorylase (Adenosine), EC 2.4.2.1
   Adenosine + Phosphate <=> Adenine + Alpha-D-Ribose 1-phosphate  (cytosol)
   Genes: k141_19_14 or k141_49_74

11. Purine-nucleoside phosphorylase (Deoxyadenosine), EC 2.4.2.1
   Deoxyadenosine + Phosphate <=> 2-Deoxy-D-ribose 1-phosphate + Adenine  (cytosol)
   Genes: k141_19_14 or k141_49_74

12. Deoxyuridine phosphorylase, EC 2.4.2.1, 2.4.2.2, 2.4.2.3, 2.4.2.4
   Deoxyuridine + Phosphate <=> 2-Deoxy-D-ribose 1-phosphate + Uracil  (cytosol)
   Genes: k141_19_14 or k141_49_74

13. Purine-nucleoside phosphorylase (Deoxyguanosine), EC 2.4.2.1, 2.4.2.4
   Deoxyguanosine + Phosphate <=> 2-Deoxy-D-ribose 1-phosphate + Guanine  (cytosol)
   Genes: k141_19_14 or k141_49_74

14. Purine-nucleoside phosphorylase (Deoxyinosine), EC 2.4.2.1, 2.4.2.4
   Deoxyinosine + Phosphate <=> 2-Deoxy-D-ribose 1-phosphate + Hypoxanthine  (cytosol)
   Genes: k141_19_14 or k141_49_74

15. Thymidine phosphorylase, EC 2.4.2.2, 2.4.2.4
   Phosphate + Thymidine <=> 2-Deoxy-D-ribose 1-phosphate + Thymine  (cytosol)
   Genes: k141_49_74

16. Hypoxanthine phosphoribosyltransferase (Hypoxanthine), EC 2.4.2.8
   Hypoxanthine + 5-Phospho-alpha-D-ribose 1-diphosphate => IMP + Diphosphate  (cytosol)
   Genes: k141_46_59

17. 5'-nucleotidase (IMP), EC 3.1.3.5, 3.1.3.99
   H2O + IMP => Inosine + Phosphate  (cytosol)
   Genes: k141_12_123

18. Purine-nucleoside phosphorylase (Inosine), EC 2.4.2.1, 2.4.2.15
   Inosine + Phosphate <=> Hypoxanthine + Alpha-D-Ribose 1-phosphate  (cytosol)
   Genes: k141_19_14 or k141_49_74

19. Purine-nucleoside phosphorylase (Guanosine), EC 2.4.2.1, 2.4.2.15
   Guanosine + Phosphate <=> Guanine + Alpha-D-Ribose 1-phosphate  (cytosol)
   Genes: k141_19_14 or k141_49_74

20. Guanine deaminase, EC 3.5.4.3
   Guanine + H2O + H+ => Ammonium + Xanthine  (cytosol)
   Genes: k141_35_23

21. Purine-nucleoside phosphorylase (Xanthosine), EC 2.4.2.-, 2.4.2.1
   Phosphate + Xanthosine <=> Alpha-D-Ribose 1-phosphate + Xanthine  (cytosol)
   Genes: k141_49_74

22. Xanthine phosphoribosyltransferase, EC 2.4.2.22, 2.4.2.8
   5-Phospho-alpha-D-ribose 1-diphosphate + Xanthine => Diphosphate + Xanthosine 5'-phosphate  (cytosol)
   Genes: k141_13_87 or k141_46_59

23. 5'-nucleotidase (XMP), EC 3.1.3.5
   H2O + Xanthosine 5'-phosphate => Phosphate + Xanthosine  (cytosol)
   Genes: k141_12_123 or k141_64_57

24. Guanine phosphoribosyltransferase, EC 2.4.2.22, 2.4.2.7, 2.4.2.8
   Guanine + 5-Phospho-alpha-D-ribose 1-diphosphate => GMP + Diphosphate  (cytosol)
   Genes: k141_46_59 or k141_64_296 or k141_74_98

25. Guanylate kinase (GMP:ATP), EC 2.7.4.8
   ATP + GMP <=> ADP + GDP  (cytosol)
   Genes: k141_31_12

26. 5'-nucleotidase (GMP), EC 3.1.3.5
   GMP + H2O => Guanosine + Phosphate  (cytosol)
   Genes: k141_12_123 or k141_64_57

27. Dihydrouracil dehydrogenase (NAD), EC 1.3.1.1
   5,6-dihydrouracil + Nicotinamide adenine dinucleotide <=> H+ + Nicotinamide adenine dinucleotide - reduced + Uracil  (cytosol)
   Genes: k141_15_15

28. Uracil phosphoribosyltransferase, EC 2.4.2.9
   5-Phospho-alpha-D-ribose 1-diphosphate + Uracil => Diphosphate + UMP  (cytosol)
   Genes: k141_1_325

29. 5'-nucleotidase (UMP), EC 3.1.3.5
   H2O + UMP => Phosphate + Uridine  (cytosol)
   Genes: k141_12_123 or k141_64_57

30. Uridine kinase  ATPUridine, EC 2.7.1.213, 2.7.1.48
   ATP + Uridine => ADP + H+ + UMP  (cytosol)
   Genes: k141_11_10 or k141_64_86

31. UMP kinase, EC 2.7.4.14, 2.7.4.22, 2.7.4.4
   ATP + UMP <=> ADP + UDP  (cytosol)
   Genes: k141_15_17 or k141_31_126 or k141_63_97 or (k141_31_126 and k141_63_97)

32. Uridine kinase (GTP:Uridine), EC 2.7.1.48
   GTP + Uridine => GDP + H+ + UMP  (cytosol)
   Genes: k141_11_10 or k141_64_86

33. Ap4A synthetase, EC 2.7.7
   2 ATP + H+ => P1,P4-Bis(5'-adenosyl) tetraphosphate + Diphosphate  (cytosol)
   Genes: k141_53_167 or k141_63_284

34. Ap4A hydrolase, EC 3.6.1.41
   P1,P4-Bis(5'-adenosyl) tetraphosphate + H2O => 2 ADP + 2 H+  (cytosol)

35. ATP amine hydrolysis (spontaneous), EC 3.5.4.17, 3.5.4.18
   ATP + H2O + H+ => ITP + Ammonium  (cytosol)
   Genes: none (spontaneous)

36. Adentylate kinase (ITP)
   AMP + ITP <=> ADP + IDP  (cytosol)
   Genes: k141_46_58

37. Nucleoside-triphosphatase (ITP), EC 3.6.1.5
   H2O + ITP => H+ + IDP + Phosphate  (cytosol)
   Genes: k141_63_87

38. Nucleoside triphosphate pyrophosphorylase (itp), EC 3.6.1.-, 3.6.1.8, 3.6.1.9
   H2O + ITP => H+ + IMP + Diphosphate  (cytosol)
   Genes: k141_48_38 or k141_64_150

39. Cytosine deaminase, EC 3.5.4.1
   Cytosine + H2O + H+ => Ammonium + Uracil  (cytosol)
   Genes: k141_63_105

40. Cytidylate kinase (CMP), EC 2.7.4.14, 2.7.4.25
   ATP + CMP <=> ADP + CDP  (cytosol)
   Genes: k141_15_17 or k141_31_126

41. Nucleoside-diphosphate kinase (ATP:CDP), EC 2.7.4.6
   ATP + CDP <=> ADP + CTP  (cytosol)
   Genes: k141_12_221 or k141_46_58

42. Nucleoside-triphosphatase (CTP), EC 3.6.1.15, 3.6.1.5
   CTP + H2O => CDP + H+ + Phosphate  (cytosol)
   Genes: k141_63_87

43. Pyruvate kinase(4), EC 2.7.1.40
   CDP + H+ + Phosphoenolpyruvate => CTP + Pyruvate  (cytosol)
   Genes: k141_1_205

44. Nucleoside triphosphate pyrophosphorylase (ctp), EC 3.6.1.65, 3.6.1.8, 3.6.1.9
   CTP + H2O => CMP + H+ + Diphosphate  (cytosol)
   Genes: k141_12_153 or k141_48_38

45. Ribonucleoside triphosphate reductase  CTP, EC 1.17.4.2
   CTP + Reduced thioredoxin => DCTP + H2O + Oxidized thioredoxin  (cytosol)
   Genes: k141_31_28 or k141_63_120

46. DCTP deaminase, EC 3.5.4.13
   DCTP + H2O + H+ => DUTP + Ammonium  (cytosol)
   Genes: k141_15_31

47. DUTP diphosphatase, EC 3.6.1.-, 3.6.1.23, 3.6.1.9
   DUTP + H2O => DUMP + H+ + Diphosphate  (cytosol)
   Genes: k141_48_38 or k141_59_120

48. 5'-nucleotidase (dUMP), EC 3.1.3.5, 3.1.3.89
   DUMP + H2O => Deoxyuridine + Phosphate  (cytosol)
   Genes: k141_12_123 or k141_64_57

49. Deoxyuridine kinase (ATP:Deoxyuridine), EC 2.7.1.145, 2.7.1.21
   ATP + Deoxyuridine => ADP + DUMP + H+  (cytosol)
   Genes: k141_63_62

50. Thymidylate synthase, EC 2.1.1.45
   DUMP + 5,10-Methylenetetrahydrofolate => 7,8-Dihydrofolate + DTMP  (cytosol)
   Genes: k141_31_105

51. DTMP kinase, EC 2.7.4.12, 2.7.4.13, 2.7.4.9
   ATP + DTMP <=> ADP + DTDP  (cytosol)

52. Nucleoside-diphosphate kinase (ATP:dTDP), EC 2.7.4.6
   ATP + DTDP <=> ADP + DTTP  (cytosol)
   Genes: k141_12_221 or k141_46_58

53. Nucleoside triphosphate pyrophosphorylase (dttp), EC 3.6.1.19, 3.6.1.9
   DTTP + H2O => DTMP + H+ + Diphosphate  (cytosol)
   Genes: k141_48_38 or k141_73_54

54. 5'-nucleotidase (dTMP), EC 3.1.3.35, 3.1.3.5, 3.1.3.89
   DTMP + H2O => Phosphate + Thymidine  (cytosol)
   Genes: k141_12_123 or k141_64_57

55. Thymidine kinase (ATP:thymidine), EC 2.7.1.145, 2.7.1.21
   ATP + Thymidine => ADP + DTMP + H+  (cytosol)
   Genes: k141_63_62

56. Uridylate kinase (dUMP), EC 2.7.4.13, 2.7.4.4, 2.7.4.9
   ATP + DUMP <=> ADP + DUDP  (cytosol)
   Genes: k141_31_126 or k141_63_97

57. Nucleoside-diphosphate kinase (ATP:dUDP), EC 2.7.4.6
   ATP + DUDP <=> ADP + DUTP  (cytosol)
   Genes: k141_12_221 or k141_46_58

58. Nucleoside-diphosphate kinase (ATP:dCDP), EC 2.7.4.6
   ATP + DCDP <=> ADP + DCTP  (cytosol)
   Genes: k141_12_221 or k141_46_58

59. Nucleoside triphosphate pyrophosphorylase (dctp), EC 3.6.1.12, 3.6.1.65, 3.6.1.9
   DCTP + H2O => DCMP + H+ + Diphosphate  (cytosol)
   Genes: k141_12_153 or k141_48_38

60. Cytidylate kinase (dCMP), EC 2.7.4.13, 2.7.4.14, 2.7.4.25
   ATP + DCMP <=> ADP + DCDP  (cytosol)
   Genes: k141_31_126

61. 5'-nucleotidase (dCMP), EC 3.1.3.5, 3.1.3.89
   DCMP + H2O => Deoxycytidine + Phosphate  (cytosol)
   Genes: k141_12_123 or k141_64_57

62. Deoxycytidine deaminase, EC 3.5.4.5
   Deoxycytidine + H2O + H+ => Deoxyuridine + Ammonium  (cytosol)
   Genes: k141_15_31

63. Ribonucleoside-triphosphate reductase (CTP) (flavodoxin)
   CTP + Flavodoxin (reduced) - obsolete => DCTP + Flavodoxin (oxidized) - obsolete + H2O  (cytosol)
   Genes: k141_31_28 or (k141_31_28 and k141_35_28) or (k141_31_28 and k141_53_71)

64. Ribonucleoside-diphosphate reductase (CDP), EC 1.17.4.1
   CDP + Reduced thioredoxin => DCDP + H2O + Oxidized thioredoxin  (cytosol)
   Genes: k141_11_47 or k141_27_44 or k141_53_10 or k141_63_120 or k141_63_179 or (k141_11_47 and k141_27_44) or (k141_27_44 and k141_63_120)

65. Diguanylate cyclase
   2 GTP => Cyclic diguanosine monophosphate + 2 Diphosphate  (cytosol)
   Genes: k141_51_11 or k141_53_281 or k141_53_78 or k141_55_44 or k141_74_24

66. GTP diphosphohydrolase, EC 3.6.1.5
   GTP + 2 H2O => GMP + 2 H+ + 2 Phosphate  (cytosol)
   Genes: k141_12_128

67. GTP amine hydrolysis (spontaneous)
   GTP + H2O + H+ => Ammonium + XTP  (cytosol)
   Genes: none (spontaneous)

68. Nucleoside triphosphate pyrophosphorylase (xtp), EC 3.6.1.-, 3.6.1.66
   H2O + XTP => H+ + Diphosphate + Xanthosine 5'-phosphate  (cytosol)
   Genes: k141_48_38 or k141_64_150

69. Guanylate cyclase, EC 4.6.1.1, 4.6.1.2
   GTP => 3',5'-Cyclic GMP + Diphosphate  (cytosol)
   Genes: k141_53_78

70. 3',5'-cyclic-nucleotide phosphodiesterase, EC 3.1.4.17, 3.1.4.35
   3',5'-Cyclic GMP + H2O => GMP + H+  (cytosol)
   Genes: k141_30_70

71. Linear diguanylate phosphodiesterase
   5-Phosphoguanylyl(3->5)guanosine + H2O => 2 GMP + H+  (cytosol)

72. Nucleoside-diphosphate kinase (ATP:GDP), EC 2.7.4.6
   ATP + GDP <=> ADP + GTP  (cytosol)
   Genes: k141_12_221 or k141_46_58

73. Nucleoside-diphosphate kinase (ATP:UDP), EC 2.7.4.6
   ATP + UDP <=> ADP + UTP  (cytosol)
   Genes: k141_12_221 or k141_46_58

74. Nucleoside triphosphate pyrophosphorylase (utp), EC 3.6.1.8, 3.6.1.9
   H2O + UTP => H+ + Diphosphate + UMP  (cytosol)
   Genes: k141_48_38 or k141_73_54

75. Ribonucleoside triphosphate reductase  UTP, EC 1.17.4.2
   Reduced thioredoxin + UTP => DUTP + H2O + Oxidized thioredoxin  (cytosol)
   Genes: k141_31_28 or k141_63_120

76. Ribonucleoside-triphosphate reductase (UTP) (flavodoxin)
   Flavodoxin (reduced) - obsolete + UTP => DUTP + Flavodoxin (oxidized) - obsolete + H2O  (cytosol)
   Genes: k141_31_28 or (k141_31_28 and k141_35_28) or (k141_31_28 and k141_53_71)

77. Nicotinate-nucleotide adenylyltransferase, EC 2.7.7.1, 2.7.7.18
   ATP + H+ + Nicotinate D-ribonucleotide <=> Deamino-NAD+ + Diphosphate  (cytosol)
   Genes: k141_31_11

78. 5'-nucleotidase (XMP), EC 3.1.3.5
   H2O + Xanthosine 5'-phosphate => Phosphate + Xanthosine  (periplasm)
   Genes: k141_64_57

79. 5'-nucleotidase (dIMP) (periplasm)
   DIMP C10H12N4O7P + H2O => Deoxyinosine + Phosphate  (periplasm)
   Genes: k141_64_57

80. 5'-nucleotidase (dUMP), EC 3.1.3.5, 3.1.3.89
   DUMP + H2O => Deoxyuridine + Phosphate  (periplasm)
   Genes: k141_64_57

81. 5'-nucleotidase (UMP), EC 3.1.3.5
   H2O + UMP => Phosphate + Uridine  (periplasm)
   Genes: k141_64_57

82. 5'-nucleotidase (dCMP), EC 3.1.3.5, 3.1.3.89
   DCMP + H2O => Deoxycytidine + Phosphate  (periplasm)
   Genes: k141_64_57

83. 5'-nucleotidase (CMP), EC 3.1.3.5, 3.1.3.91
   CMP + H2O => Cytidine + Phosphate  (cytosol)
   Genes: k141_12_123 or k141_64_57

84. ATP:cytidine 5'-phosphotransferase, EC 2.7.1.213, 2.7.1.48
   ATP + Cytidine => ADP + CMP + H+  (cytosol)
   Genes: k141_11_10 or k141_64_86

85. Cytidine kinase (GTP), EC 2.7.1.213, 2.7.1.48
   Cytidine + GTP => CMP + GDP + H+  (cytosol)
   Genes: k141_11_10 or k141_64_86

86. 5'-nucleotidase (dTMP), EC 3.1.3.35, 3.1.3.5, 3.1.3.89
   DTMP + H2O => Phosphate + Thymidine  (periplasm)
   Genes: k141_64_57

87. 5'-nucleotidase (dAMP), EC 3.1.3.5, 3.1.3.89
   DAMP + H2O => Deoxyadenosine + Phosphate  (periplasm)
   Genes: k141_64_57

88. 5'-nucleotidase (AMP), EC 3.1.3.5
   AMP + H2O => Adenosine + Phosphate  (cytosol)
   Genes: k141_12_123 or k141_64_57

89. Adenosine deaminase, EC 3.5.4.4
   Adenosine + H2O + H+ => Inosine + Ammonium  (cytosol)
   Genes: k141_63_105

90. Adenosine kinase, EC 2.7.1.20, 2.7.1.74
   Adenosine + ATP => ADP + AMP + H+  (cytosol)
   Genes: k141_1_315 or k141_46_58

91. 5'-nucleotidase (dGMP), EC 3.1.3.5, 3.1.3.89
   DGMP + H2O => Deoxyguanosine + Phosphate  (periplasm)
   Genes: k141_64_57

92. Nucleoside-triphosphatase (GTP), EC 3.6.1.15, 3.6.1.5, 3.6.5.1, 3.6.5.2, 3.6.5.3, 3.6.5.4, 3.6.5.5, 3.6.5.6
   GTP + H2O => GDP + H+ + Phosphate  (cytosol)
   Genes: k141_12_108 or k141_18_30 or k141_59_66 or k141_63_80 or k141_63_87 or (k141_18_18 and k141_18_30 and k141_63_157 and k141_64_150)

93. Nucleoside triphosphate pyrophosphorylase (gtp), EC 3.6.1.-, 3.6.1.8, 3.6.1.9
   GTP + H2O => GMP + H+ + Diphosphate  (cytosol)
   Genes: k141_1_256 or k141_48_38

94. Nucleoside triphosphate pyrophosphorylase (atp), EC 3.6.1.8, 3.6.1.9
   ATP + H2O => AMP + H+ + Diphosphate  (cytosol)
   Genes: k141_48_38

95. Nucleoside triphosphate tripolyhydrolase
   GTP + H2O => Guanosine + Inorganic triphosphate  (cytosol)
   Genes: k141_59_119

96. Pyruvate kinase(2), EC 2.7.1.40
   H+ + Phosphoenolpyruvate + UDP => Pyruvate + UTP  (cytosol)
   Genes: k141_1_205

97. Pyruvate kinase(3), EC 2.7.1.40
   GDP + H+ + Phosphoenolpyruvate => GTP + Pyruvate  (cytosol)
   Genes: k141_1_205

98. Ribonucleoside-diphosphate reductase (ADP), EC 1.17.4.1
   ADP + Reduced thioredoxin => DADP + H2O + Oxidized thioredoxin  (cytosol)
   Genes: k141_11_47 or k141_27_44 or k141_53_10 or k141_63_120 or k141_63_179 or (k141_11_47 and k141_27_44) or (k141_27_44 and k141_63_120)

99. Deoxyadenylate kinase, EC 2.7.4.11, 2.7.4.13, 2.7.4.3
   ATP + DAMP <=> ADP + DADP  (cytosol)
   Genes: k141_46_58

100. Nucleoside-diphosphate kinase (ATP:dADP), EC 2.7.4.6
   ATP + DADP <=> ADP + DATP  (cytosol)
   Genes: k141_12_221 or k141_46_58

101. DATP amine hydrolysis (spontaneous)
   DATP + H2O + H+ => DITP(4-) + Ammonium  (cytosol)
   Genes: none (spontaneous)

102. Nucleoside-triphosphatase (dITP)
   DITP(4-) + H2O => DIDP; 2'-deoxyinosine-5'-diphosphate(3-) + H+ + Phosphate  (cytosol)
   Genes: k141_64_150

103. Nucleoside triphosphate pyrophosphorylase (ditp), EC 3.6.1.-, 3.6.1.66
   DITP(4-) + H2O => DIMP C10H12N4O7P + H+ + Diphosphate  (cytosol)
   Genes: k141_48_38 or k141_64_150

104. 5'-nucleotidase (dIMP)
   DIMP C10H12N4O7P + H2O => Deoxyinosine + Phosphate  (cytosol)
   Genes: k141_12_123

105. Nucleoside triphosphate pyrophosphorylase (datp), EC 3.6.1.19, 3.6.1.9
   DATP + H2O => DAMP + H+ + Diphosphate  (cytosol)
   Genes: k141_48_38

106. 5'-nucleotidase (dAMP), EC 3.1.3.5, 3.1.3.89
   DAMP + H2O => Deoxyadenosine + Phosphate  (cytosol)
   Genes: k141_12_123 or k141_64_57

107. Deoxyadenosine deaminase, EC 3.5.4.4
   Deoxyadenosine + H2O + H+ => Deoxyinosine + Ammonium  (cytosol)
   Genes: k141_63_105

108. Ribonucleoside-diphosphate reductase (GDP), EC 1.17.4.1
   GDP + Reduced thioredoxin => DGDP + H2O + Oxidized thioredoxin  (cytosol)
   Genes: k141_11_47 or k141_27_44 or k141_53_10 or k141_63_120 or k141_63_179 or (k141_11_47 and k141_27_44) or (k141_27_44 and k141_63_120)

109. Deoxyguanylate kinase (dGMP:ATP), EC 2.7.4.12, 2.7.4.13, 2.7.4.8
   ATP + DGMP <=> ADP + DGDP  (cytosol)
   Genes: k141_31_12

110. Nucleoside-diphosphate kinase (ATP:dGDP), EC 2.7.4.6
   ATP + DGDP <=> ADP + DGTP  (cytosol)
   Genes: k141_12_221 or k141_46_58

111. Nucleoside triphosphate pyrophosphorylase (dgtp), EC 3.6.1.-, 3.6.1.19, 3.6.1.9
   DGTP + H2O => DGMP + H+ + Diphosphate  (cytosol)
   Genes: k141_1_256 or k141_48_38

112. 5'-nucleotidase (dGMP), EC 3.1.3.5, 3.1.3.89
   DGMP + H2O => Deoxyguanosine + Phosphate  (cytosol)
   Genes: k141_12_123 or k141_64_57

113. Nucleoside triphosphate tripolyhydrolase, EC 3.1.5.1
   DGTP + H2O => Deoxyguanosine + Inorganic triphosphate  (cytosol)
   Genes: k141_59_119

114. Ribonucleoside-diphosphate reductase (UDP), EC 1.17.4.1
   Reduced thioredoxin + UDP => DUDP + H2O + Oxidized thioredoxin  (cytosol)
   Genes: k141_11_47 or k141_27_44 or k141_53_10 or k141_63_120 or k141_63_179 or (k141_11_47 and k141_27_44) or (k141_27_44 and k141_63_120)

115. Ribonucleoside triphosphate reductase  ATP, EC 1.17.4.2
   ATP + Reduced thioredoxin => DATP + H2O + Oxidized thioredoxin  (cytosol)
   Genes: k141_31_28 or k141_63_120

116. Ribonucleoside-triphosphate reductase (ATP) (flavodoxin)
   ATP + Flavodoxin (reduced) - obsolete => DATP + Flavodoxin (oxidized) - obsolete + H2O  (cytosol)
   Genes: k141_31_28 or (k141_31_28 and k141_35_28) or (k141_31_28 and k141_53_71)

117. Ribonucleoside triphosphate reductase  GTP, EC 1.17.4.2
   GTP + Reduced thioredoxin => DGTP + H2O + Oxidized thioredoxin  (cytosol)
   Genes: k141_31_28 or k141_63_120

118. Ribonucleoside-triphosphate reductase (GTP) (flavodoxin)
   Flavodoxin (reduced) - obsolete + GTP => DGTP + Flavodoxin (oxidized) - obsolete + H2O  (cytosol)
   Genes: k141_31_28 or (k141_31_28 and k141_35_28) or (k141_31_28 and k141_53_71)